One subsystem of Faecimonas_gallistercoris_corn_gapFilled_adapted (ParkinsonLab/Chicken_microbiome), a genome-scale metabolic model of an organism or community that the file does not name: 40 reactions and 2 genes.

1. Butyryl-[acyl-carrier protein]:malonyl-CoA C-acyltransferase(decarboxylating, oxoacyl- and enoyl-reducing), EC 2.3.1.85, 2.3.1.86
   H+ + NADH + But-2-enoyl-[acyl-carrier protein] => NAD + Butyryl-ACP  (cytosol)
   Genes: k141_313_29359_27683

2. butyryl-[acyl-carrier protein]:malonyl-[acyl-carrier-protein] C-acyltransferase (decarboxylating), EC 2.3.1.85, 2.3.1.86
   H+ + Butyryl-ACP + Malonyl-acyl-carrierprotein- => CO2 + 3-Oxohexanoyl-[acp] + ACP  (cytosol)
   Genes: k141_313_29359_27683

3. (3R)-3-Hydroxyhexanoyl-[acyl-carrier-protein]:NADP+ oxidoreductase, EC 2.3.1.85, 2.3.1.86
   NADP + D-3-Hydroxyhexanoyl-[acp] <=> H+ + NADPH + 3-Oxohexanoyl-[acp]  (cytosol)
   Genes: k141_313_29359_27683

4. acetyl-CoA:[acyl-carrier-protein] S-acetyltransferase, EC 2.3.1.85, 2.3.1.86
   Acetyl-CoA + ACP <=> CoA + Acetyl-ACP  (cytosol)
   Genes: k141_313_29359_27683

5. Acyl-[acyl-carrier-protein]:malonyl-[acyl-carrier-protein] C-acyltransferase (decarboxylating), EC 2.3.1.85, 2.3.1.86
   H+ + Malonyl-acyl-carrierprotein- + Acetyl-ACP => CO2 + Acetoacetyl-ACP + ACP  (cytosol)
   Genes: k141_313_29359_27683

6. (3R)-3-Hydroxybutanoyl-[acyl-carrier protein]:NADP+ oxidoreductase, EC 2.3.1.85, 2.3.1.86
   NADP + (R)-3-Hydroxybutanoyl-[acyl-carrier protein] <=> H+ + NADPH + Acetoacetyl-ACP  (cytosol)
   Genes: k141_313_29359_27683

7. Malonyl-CoA:[acyl-carrier-protein] S-malonyltransferase, EC 2.3.1.85, 2.3.1.86
   ACP + Malonyl-CoA => CoA + Malonyl-acyl-carrierprotein-  (cytosol)
   Genes: k141_313_29359_27683

8. Octanoyl-[acyl-carrier protein]:malonyl-[acyl-carrier-protein] C-acyltransferase (decarboxylating), EC 2.3.1.85, 2.3.1.86
   H+ + Octanoyl-ACP + Malonyl-acyl-carrierprotein- => CO2 + 3-oxodecanoyl-acp + ACP  (cytosol)
   Genes: k141_313_29359_27683

9. (3R)-3-Hydroxydecanoyl-[acyl-carrier-protein]:NADP+ oxidoreductase, EC 2.3.1.85, 2.3.1.86
   H+ + NADPH + 3-oxodecanoyl-acp => NADP + (R)-3-Hydroxydecanoyl-[acyl-carrier protein]  (cytosol)
   Genes: k141_313_29359_27683

10. (3R)-3-Hydroxybutanoyl-[acyl-carrier-protein] hydro-lyase, EC 2.3.1.85, 2.3.1.86
   (R)-3-Hydroxydecanoyl-[acyl-carrier protein] <=> H2O + (2E)-Decenoyl-[acp]  (cytosol)
   Genes: k141_313_29359_27683

11. Decanoyl-[acyl-carrier protein]:malonyl-CoA C-acyltransferase(decarboxylating, oxoacyl- and enoyl-reducing), EC 2.3.1.85, 2.3.1.86
   H+ + NADH + (2E)-Decenoyl-[acp] => NAD + Decanoyl-ACP  (cytosol)
   Genes: k141_313_29359_27683

12. Decanoyl-[acyl-carrier protein]:malonyl-[acyl-carrier-protein] C-acyltransferase (decarboxylating), EC 2.3.1.85, 2.3.1.86
   H+ + Decanoyl-ACP + Malonyl-acyl-carrierprotein- => CO2 + 3-oxododecanoyl-acp + ACP  (cytosol)
   Genes: k141_313_29359_27683

13. (3R)-3-Hydroxydodecanoyl-[acyl-carrier-protein]:NADP+ oxidoreductase, EC 2.3.1.85, 2.3.1.86
   NADP + D-3-Hydroxydodecanoyl-[acp] <=> H+ + NADPH + 3-oxododecanoyl-acp  (cytosol)
   Genes: k141_313_29359_27683

14. fatty-acyl-ACP hydrolase, EC 3.1.2.14
   H2O + Decanoyl-ACP => H+ + ACP + Decanoate  (cytosol)

15. Decanoyl-[acyl-carrier protein]:malonyl-CoA C-acyltransferase(decarboxylating, oxoacyl- and enoyl-reducing and thioester-hydrolysing), EC 2.3.1.86, 2.3.1.85
   H+ + NADPH + (2E)-Decenoyl-[acp] => NADP + Decanoyl-ACP  (cytosol)
   Genes: k141_313_29359_27683

16. Tetradecanoyl-[acyl-carrier protein]:malonyl-[acyl-carrier-protein] C-acyltransferase (decarboxylating), EC 2.3.1.85, 2.3.1.86
   H+ + Myristoyl-ACP + Malonyl-acyl-carrierprotein- => CO2 + 3-oxohexadecanoyl-acp + ACP  (cytosol)
   Genes: k141_313_29359_27683

17. (3R)-3-Hydroxypalmitoyl-[acyl-carrier-protein]:NADP+ oxidoreductase, EC 2.3.1.85, 2.3.1.86
   NADP + R-3-hydroxypalmitoyl-acyl-carrierprotein- <=> H+ + NADPH + 3-oxohexadecanoyl-acp  (cytosol)
   Genes: k141_313_29359_27683

18. dodecanoyl-[acyl-carrier-protein]:malonyl-[acyl-carrier-protein] C-acyltransferase (decarboxylating), EC 2.3.1.85, 2.3.1.86
   H+ + Dodecanoyl-ACP + Malonyl-acyl-carrierprotein- => CO2 + 3-oxotetradecanoyl-acp + ACP  (cytosol)
   Genes: k141_313_29359_27683

19. (3R)-3-Hydroxytetradecanoyl-[acyl-carrier-protein]:NADP+ oxidoreductase, EC 2.3.1.85, 2.3.1.86
   NADP + HMA <=> H+ + NADPH + 3-oxotetradecanoyl-acp  (cytosol)
   Genes: k141_313_29359_27683

20. hexanoyl-[acyl-carrier protein]:malonyl-[acyl-carrier-protein] C-acyltransferase (decarboxylating), EC 2.3.1.85, 2.3.1.86
   H+ + Hexanoyl-ACP + Malonyl-acyl-carrierprotein- => CO2 + 3-oxooctanoyl-acp + ACP  (cytosol)
   Genes: k141_313_29359_27683

21. (3R)-3-Hydroxyoctanoyl-[acyl-carrier-protein]:NADP+ oxidoreductase, EC 2.3.1.85, 2.3.1.86
   NADP + (R)-3-Hydroxyoctanoyl-[acyl-carrier protein] <=> H+ + NADPH + 3-oxooctanoyl-acp  (cytosol)
   Genes: k141_313_29359_27683

22. Dodecanoyl-[acyl-carrier protein]:malonyl-CoA C-acyltransferase(decarboxylating, oxoacyl- and enoyl-reducing), EC 2.3.1.85, 2.3.1.86
   H+ + NADH + (2E)-Dodecenoyl-[acp] => NAD + Dodecanoyl-ACP  (cytosol)
   Genes: k141_313_29359_27683

23. Dodecanoyl-[acyl-carrier-protein] hydrolase, EC 3.1.2.21
   H2O + Dodecanoyl-ACP => H+ + ACP + ddca  (cytosol)
   Genes: k141_314_5188_3455

24. (3R)-3-Hydroxybutanoyl-[acyl-carrier-protein] hydro-lyase, EC 2.3.1.85, 2.3.1.86
   D-3-Hydroxyhexanoyl-[acp] <=> H2O + (2E)-Hexenoyl-[acp]  (cytosol)
   Genes: k141_313_29359_27683

25. Hexanoyl-[acyl-carrier protein]:malonyl-CoA C-acyltransferase(decarboxylating, oxoacyl- and enoyl-reducing), EC 2.3.1.85, 2.3.1.86
   H+ + NADH + (2E)-Hexenoyl-[acp] => NAD + Hexanoyl-ACP  (cytosol)
   Genes: k141_313_29359_27683

26. Hexanoyl-[acyl-carrier protein]:oxoacyl- and enoyl-reducing and thioester-hydrolysing), EC 2.3.1.86, 2.3.1.85
   H+ + NADPH + (2E)-Hexenoyl-[acp] => NADP + Hexanoyl-ACP  (cytosol)
   Genes: k141_313_29359_27683

27. (3R)-3-Hydroxypalmitoyl-[acyl-carrier-protein] hydro-lyase, EC 2.3.1.85, 2.3.1.86
   R-3-hydroxypalmitoyl-acyl-carrierprotein- <=> H2O + (2E)-Hexadecenoyl-[acp]  (cytosol)
   Genes: k141_313_29359_27683

28. Hexadecanoyl-[acyl-carrier protein]:malonyl-CoA C-acyltransferase(decarboxylating, oxoacyl- and enoyl-reducing), EC 2.3.1.85, 2.3.1.86
   H+ + NADH + (2E)-Hexadecenoyl-[acp] => NAD + hexadecanoyl-acp  (cytosol)
   Genes: k141_313_29359_27683

29. Hexadecanoyl-[acyl-carrier protein:malonyl-CoA C-acyltransferase(decarboxylating, oxoacyl- and enoyl-reducing and thioester-hydrolysing), EC 2.3.1.86, 2.3.1.85
   H+ + NADPH + (2E)-Hexadecenoyl-[acp] => NADP + hexadecanoyl-acp  (cytosol)
   Genes: k141_313_29359_27683

30. (3R)-3-Hydroxybutanoyl-[acyl-carrier-protein] hydro-lyase, EC 2.3.1.85, 2.3.1.86
   (R)-3-Hydroxyoctanoyl-[acyl-carrier protein] => H2O + (2E)-Octenoyl-[acp]  (cytosol)
   Genes: k141_313_29359_27683

31. Octanoyl-[acyl-carrier protein]:malonyl-CoA C-acyltransferase(decarboxylating, oxoacyl- and enoyl-reducing), EC 2.3.1.85, 2.3.1.86
   H+ + NADH + (2E)-Octenoyl-[acp] => NAD + Octanoyl-ACP  (cytosol)
   Genes: k141_313_29359_27683

32. fatty-acyl-ACP hydrolase, EC 3.1.2.14
   H2O + Octanoyl-ACP => H+ + ACP + octanoate  (cytosol)

33. Octanoyl-[acyl-carrier protein]:malonyl-CoA C-acyltransferase(decarboxylating, oxoacyl- and enoyl-reducing and thioester-hydrolysing), EC 2.3.1.86, 2.3.1.85
   H+ + NADPH + (2E)-Octenoyl-[acp] => NADP + Octanoyl-ACP  (cytosol)
   Genes: k141_313_29359_27683

34. (3R)-3-Hydroxypalmitoyl-[acyl-carrier-protein] hydro-lyase, EC 2.3.1.85, 2.3.1.86
   HMA <=> H2O + (2E)-Tetradecenoyl-[acp]  (cytosol)
   Genes: k141_313_29359_27683

35. Tetradecanoyl-[acyl-carrier protein]:malonyl-CoA C-acyltransferase(decarboxylating, oxoacyl- and enoyl-reducing), EC 2.3.1.85, 2.3.1.86
   H+ + NADH + (2E)-Tetradecenoyl-[acp] => NAD + Myristoyl-ACP  (cytosol)
   Genes: k141_313_29359_27683

36. fatty-acyl-ACP hydrolase, EC 3.1.2.14
   H2O + Myristoyl-ACP => H+ + ACP + Myristic acid  (cytosol)

37. Tetradecanoyl-[acyl-carrier protein]:malonyl-CoA C-acyltransferase(decarboxylating, oxoacyl- and enoyl-reducing and thioester-hydrolysing), EC 2.3.1.86, 2.3.1.85
   H+ + NADPH + (2E)-Tetradecenoyl-[acp] => NADP + Myristoyl-ACP  (cytosol)
   Genes: k141_313_29359_27683

38. Dodecanoyl-[acyl-carrier protein]: malonyl-CoA C-acyltransferase(decarboxylating, oxoacyl- and enoyl-reducing and thioester-hydrolysing), EC 2.3.1.86, 2.3.1.85
   H+ + NADPH + (2E)-Dodecenoyl-[acp] => NADP + Dodecanoyl-ACP  (cytosol)
   Genes: k141_313_29359_27683

39. fatty-acyl-ACP hydrolase, EC 3.1.2.14
   H2O + Octadecanoyl-ACP => H+ + ACP + ocdca  (cytosol)

40. RXN-9548, EC 3.1.2.14
   H2O + Stearoyl-[acyl-carrier protein] => H+ + ACP + ocdca  (cytosol)

Subsystem: palmitate biosynthesis I (type I fatty acid synthase)